Vitamin B6 metabolism in Mus musculus
Subsystem of Mus musculus (BaloniLab/iMiceBrain), a genome-scale metabolic model of Mus musculus. It holds 11 reactions and 4 genes.

reaction | equation | compartment | EC | gene rule | PMID
HYPOE: Hypothetical enyme | H2O + Pyridoxamine 5-Phosphate -> Orthophosphate + Pyridoxamine | cytoplasm | 3.1.3.74 | Pdxp | -
PYDXO_1: Pyridoxamine:oxygen oxidoreductase (deaminating) | H2O + Oxygen + Pyridoxamine -> Hydrogen Peroxide + Ammonium + Pyridoxal | cytoplasm | 1.4.3.5 | Pnpo | -
PYDXDH: Pyridoxal dehydrogenase | H2O + Oxygen + Pyridoxal -> Hydrogen Peroxide + 4-Pyridoxate | cytoplasm | 1.2.3.8 | Aox1 | -
PYDXK: Pyridoxal kinase | ATP + Pyridoxal -> ADP + H+ + Pyridoxal 5-Phosphate | cytoplasm | 2.7.1.35 | Pdxk | -
PYDXPP: Pyridoxal 5-phosphate phosphatase | H2O + Pyridoxal 5-Phosphate -> Orthophosphate + Pyridoxal | cytoplasm | 3.1.3.74 | Pdxp | -
PYDAMK: Pyridoxamine kinase | ATP + Pyridoxamine -> ADP + H+ + Pyridoxamine 5-Phosphate | cytoplasm | 2.7.1.35 | Pdxk | -
PYAM5PO: Pyridoxamine 5'-phosphate oxidase | H2O + Oxygen + Pyridoxamine 5-Phosphate -> Hydrogen Peroxide + Ammonium + Pyridoxal 5-Phosphate | cytoplasm | 1.4.3.5 | Pnpo | -
PDX5POi: Pyridoxine 5'-phosphate oxidase | Oxygen + Pyridoxine 5-Phosphate -> Hydrogen Peroxide + Pyridoxal 5-Phosphate | cytoplasm | 1.4.3.5 | Pnpo | -
PDXPP: Pyridoxine 5-phosphate phosphatase | H2O + Pyridoxine 5-Phosphate -> Orthophosphate + Pyridoxine | cytoplasm | 3.1.3.74 | Pdxp | -
PYDXNO: Pyridoxine oxidase | Oxygen + Pyridoxine -> Hydrogen Peroxide + Pyridoxal | cytoplasm | 1.1.3.12, 1.4.3.5 | Pnpo | -
PYDXNK: Pyridoxine kinase | ATP + Pyridoxine -> ADP + H+ + Pyridoxine 5-Phosphate | cytoplasm | 2.7.1.35 | Pdxk | -